Pathway: Vancomycin resistance - Streptomyces sp. ID38640
KEGG pathway stid01502
Organism: Streptomyces sp. ID38640 (Prokaryotes > Bacteria > Actinomycetota > Streptomyces)
Projected from a reference pathway through KEGG orthologs, so not all of it need apply to this organism.
Only part of this genome's gene assignments is listed here.
Class: Human Diseases > Drug resistance: antimicrobial

## Genes
* alr (G7Z12_21055): alanine racemase [K01775; EC 5.1.1.1]
* alr (G7Z12_36205): alanine racemase [K01775; EC 5.1.1.1]
* murF (G7Z12_27510): UDP-N-acetylmuramoyl-tripeptide--D-alanyl-D-alanine ligase [K01929; EC 6.3.2.10]
* G7Z12_25805: peptidase M15D vanX D-ala-D-ala dipeptidase [K08641; EC 3.4.13.22]
* G7Z12_32450: M15 family metallopeptidase [K08641; EC 3.4.13.22]
